One subsystem of 28188.26 (emmamglass/PATHGENN), a genome-scale metabolic model of Capnocytophaga canimorsus: 8 reactions and 14 genes.
The model file names no subsystems; reactions are grouped by the subsystem or pathway that their identifiers have in BiGG, VMH, KEGG or MetaCyc, so a group may be only a fragment of its pathway.
Gene identifiers with a prefix, such as ccm:Ccan_01470, appear to be sequence matches in KEGG and can belong to other species.

reaction | equation | compartment | EC | gene rule | PMID
4-epimerase | UDP-glucose ⇌ UDP-galactose | cytosol | 5.1.3.2 | ccm:Ccan_01470 or pir:VN12_00025 or psyt:DSAG12_03965 or raq:Rahaq2_0606 | -
Sucrose Alpha-Glucohydrolase | Sucrose + H2O ⇌ D-Fructose + ALPHA-D-GLUCOSE | cytosol | 3.2.1.10, 3.2.1.20, 3.2.1.26 | arb:A9P82_00655 | -
Lactose galactohydrolase | beta-Lactose + H2O ⇌ beta D-Galactose + ALPHA-D-GLUCOSE | cytosol | 3.2.1.108 | alus:STSP2_02529 or ccm:Ccan_01530 or phs:C2L64_43110 or ccm:Ccan_17480 or ccm:Ccan_15520 or btho:Btheta7330_05009 or orh:Ornrh_0591 | -
CTP:D-Tagatose 6-phosphate 1-phosphotransferase | D-Tagatose 6-phosphate + CTP ⇌ D-Tagatose 1,6-biphosphate + H+ + CDP | cytosol | 2.7.1.11 | ccm:Ccan_10230 | -
ITP:D-Tagatose 6-phosphate 1-phosphotransferase | ITP + D-Tagatose 6-phosphate ⇌ IDP + H+ + D-Tagatose 1,6-biphosphate | cytosol | 2.7.1.11 | ccm:Ccan_10230 | -
UTP:D-Tagatose 6-phosphate 1-phosphotransferase | UTP + D-Tagatose 6-phosphate ⇌ UDP + H+ + D-Tagatose 1,6-biphosphate | cytosol | 2.7.1.11 | ccm:Ccan_10230 | -
ATP:D-tagatose-6-phosphate 1-phosphotransferase | ATP + D-Tagatose 6-phosphate ⇌ ADP + H+ + D-Tagatose 1,6-biphosphate | cytosol | 2.7.1.11, 2.7.1.144, 2.7.1.56 | ccm:Ccan_10230 | -
ATP:D-galactose 1-phosphotransferase | ATP + Galactose ⇌ D-Galactose 1-phosphate + ADP + H+ | cytosol | 2.7.1.6 | ccyn:CGC48_10555 | -

Subsystem: Galactose metabolism